Nucleotide Metabolism in an organism or community that the file does not name
Subsystem of MegaModel for ASV01255;seqs=8684;samples=88 from 1 members (ModelSEED/MicrobiomeNotebooks), a genome-scale metabolic model of an organism or community that the file does not name. It holds 3 reactions and 3 genes.
The model file names no subsystems; reactions are grouped by the subsystem or pathway that their identifiers have in BiGG, VMH, KEGG or MetaCyc, so a group may be only a fragment of its pathway.

- triphosphate(5-) + AMP ⇌ ADP + Diphosphate in the cytosol. adenylate kinase (Inorganic triphosphate) (EC 2.7.4.3), encoded by NSB1T_RS22135.
- 5-amino-1-(5-phospho-D-ribosyl)imidazole + ATP + Bicarbonate → 5-amino-1-(5-phospho-D-ribosyl)imidazole-4-carboxylate + ADP + H+ + phosphate in the cytosol. Phosphoribosylaminoimidazole carboxylase (EC 4.1.1.21), encoded by NSB1T_RS27650 and unknown gene.
- UTP + ATP + Ammonium → CTP + ADP + 2 H+ + phosphate in the cytosol. CTP Synthase (NH3) (EC 6.3.4.2), encoded by NSB1T_RS16645.